P1_A9 (Mvgnu/glyclact), a genome-scale metabolic model of an organism or community that the file does not name: subsystems with one or two reactions
The model file names no subsystems; reactions are grouped by the subsystem or pathway that their identifiers have in BiGG, VMH, KEGG or MetaCyc, so a group may be only a fragment of its pathway.

Alternate Carbon
1. 1,3-propanediol dehydrogenase (13PPDH2_1)
   H+ + L-Lactaldehyde + NADPH ⇌ 1,3-Propanediol + NADP+  (cytosol)
   Genes: OCCDPDAO_03656

Glycolysis
1. Dehydrogluconokinase (2DHGLCK), EC 2.7.1.13
   2-Dehydro-D-gluconate + ATP + 2 H+ → 6-Phospho-2-dehydro-D-gluconate + ADP  (cytosol)
2. Phosphogluconate 2 dehydrogenase (PGLCNDH), EC 1.1.1.43
   6-Phospho-2-dehydro-D-gluconate + NADPH ⇌ 6-Phospho-D-gluconate + 2 H+ + NADP+  (cytosol)
   Genes: OCCDPDAO_04351

Ubiquinone and other terpenoid-quinone biosynthesis
1. 2 succinyl 6 hydroxy 2 4 cyclohexadiene 1 carboxylate synthase (2S6HCCi), EC 2.2.1.9, 2.5.1.64, 4.1.1.71, 4.1.3.-, 4.2.99.20
   2-Oxoglutarate + H+ + Isochorismate ⇌ 2-Succinyl-6-hydroxy-2,4-cyclohexadiene-1-carboxylate + CO2 + Pyruvate  (cytosol)
   Genes: OCCDPDAO_04566

Alanine, aspartate and glutamate metabolism
1. 3-Aminopropanoate 2-oxoglutarate aminotransferase (3A2OA)
   2-Oxoglutarate + Beta-Alanine ⇌ L-Glutamate + Malonate semialdehyde  (cytosol)
   Genes: OCCDPDAO_02283

Benzoate degradation
1. 3-oxoadipyl-CoA thiolase (3OXCOAT), EC 2.3.1.16, 2.3.1.174
   CoA + 3-Oxoadipyl-CoA → Acetyl-CoA + Succinyl-CoA  (cytosol)
   Genes: OCCDPDAO_00791

Aromatic Acid Breakdown
1. Aldehyde dehydrogenase  4 hydroxyphenylacetaldehyde  NAD (4HALDD), EC 1.2.1.53
   4-Hydroxyphenylacetaldehyde + H2O + NAD+ ⇌ 4-Hydroxyphenylacetate + 2 H+ + NADH  (cytosol)
   Genes: OCCDPDAO_00606
2. OPET decarboxylase (OPETDC)
   5-Carboxy-2-oxohept-3-enedioate + H+ → 2-Hydroxyhepta-2-4-dienedioate + CO2  (cytosol)
   Genes: OCCDPDAO_03604

PHB byosynthesis
1. Acetoacetyl CoA reductase (AACOAR_syn), EC 1.1.1.36
   Acetoacetyl-CoA + H+ + NADPH ⇌ (R)-3-Hydroxybutyryl-CoA + NADP+  (cytosol)

Alternate Carbon, Butanediol Metabolism
1. Acetoin dehydrogenase (ACTD2)
   R Acetoin + CoA + NAD+ → Acetaldehyde + Acetyl-CoA + H+ + NADH  (cytosol)
   Genes: OCCDPDAO_04565 or (OCCDPDAO_03451 and OCCDPDAO_03452 and OCCDPDAO_03453) or (OCCDPDAO_04036 and OCCDPDAO_04037 and OCCDPDAO_04038 and OCCDPDAO_04039)

aminophosphonate metabolism
1. 2 aminoethylphosphonate pyruvate transaminase (AEPPYRTA), EC 2.6.1.37
   2-Aminoethylphosphonate + Pyruvate → Phosphonoacetaldehyde + L-Alanine + H+  (cytosol)
   Genes: OCCDPDAO_00563 or (OCCDPDAO_00563 and OCCDPDAO_01819)
2. Phosphonoacetaldehyde hydrolase (PALDH), EC 3.11.1.1
   Phosphonoacetaldehyde + H2O → Acetaldehyde + Phosphate  (cytosol)
   Genes: OCCDPDAO_00563

Purine metabolism (De novo)
1. Phosphoribosylaminoimidazole carboxylase  ATP dependent (AIRC1)
   5-amino-1-(5-phospho-D-ribosyl)imidazole + ATP + CO2 + H2O → 5-amino-1-(5-phospho-D-ribosyl)imidazole-4-carboxylate + ADP + 2 H+ + Phosphate  (cytosol)
   Genes: OCCDPDAO_04362 and OCCDPDAO_04363
2. Phosphoribosylamine---glycine ligase (PPRGL), EC 6.3.4.13
   ATP + Glycine + 5-Phospho-beta-D-ribosylamine ⇌ ADP + N1-(5-Phospho-D-ribosyl)glycinamide + H+ + Phosphate  (cytosol)

Stickland Reaction
1. D-alanine transaminase (ALATA_D), EC 2.6.1.21
   2-Oxoglutarate + D-Alanine ⇌ D-Glutamate + Pyruvate  (cytosol)
   Genes: OCCDPDAO_01944
2. OIVD2E
   (S)-3-Methyl-2-oxopentanoate + CoA + 4 H+ + NAD+ → CO2 + 2-methylbutanoyl-CoA + NADH  (cytosol)

Redox Metabolism
1. Aldehyde dehydrogenase  formaldehyde  NAD (ALDD1), EC 1.2.1.46
   Formaldehyde + H2O + NAD+ → Formate + 2 H+ + NADH  (cytosol)
   Genes: OCCDPDAO_01350

Vitamin B12 and protoheme metabolism
1. SAMU3
   S-Adenosyl-L-methionine + 7 H+ + Uroporphyrinogen III → S-Adenosyl-L-homocysteine + Precorrin-1  (cytosol)
   Genes: OCCDPDAO_04969
2. ALMPC
   S-Adenosyl-L-methionine + Precorrin-1 → S-Adenosyl-L-homocysteine + Dihydrosirohydrochlorin + 8 H+  (cytosol)
   Genes: OCCDPDAO_04969

Pentose and glucuronate interconversions
1. Arabinose reductase (ARABR), EC 1.1.1.2, 1.1.1.21
   L-Arabinose + H+ + NADPH → L Arabinitol + NADP+  (cytosol)
   Genes: OCCDPDAO_00869

ARG transport
1. Arginine/ornithine antiporter (ARGORNt7)
   L-Arginine [extracellular space] + Ornithine [cytosol] ⇌ L-Arginine [cytosol] + Ornithine [extracellular space]
   Genes: OCCDPDAO_02294

arsenate detoxification II
1. Arsenate reductase (thioredoxin) (ASR2), EC 1.20.4.1, 1.20.4.4
   Arsenate + Reduced thioredoxin + 2 H+ → Arsenite + H2O + Oxidized thioredoxin  (cytosol)
   Genes: OCCDPDAO_02689

ROS Detoxification
1. Catalase (CAT), EC 1.11.1.21, 1.11.1.6
   2 Hydrogen peroxide → 2 H2O + O2  (cytosol)
   Genes: OCCDPDAO_02822 or OCCDPDAO_03597 or OCCDPDAO_04164 or OCCDPDAO_04480 or OCCDPDAO_04730
2. Superoxide dismutase (SPODM), EC 1.15.1.1
   2 H+ + 2 Superoxide anion → Hydrogen peroxide + O2  (cytosol)
   Genes: OCCDPDAO_00413 or OCCDPDAO_01049 or (OCCDPDAO_00413 and OCCDPDAO_04347)

Oxidoreduction of electron transfer metabolites
1. CO2FO
   Carbon monoxide + Oxidized ferredoxin + H2O → CO2 + Reduced ferredoxin + 2 H+  (cytosol)
   Genes: OCCDPDAO_05362
2. Succinyl-coA reductase (NADPH) (SSCOARy), EC 1.2.1.76
   H+ + NADPH + Succinyl-CoA ⇌ CoA + NADP+ + Succinic semialdehyde  (cytosol)
   Genes: OCCDPDAO_04399

Sulfite metabolism
1. Cyanide sulfurtransferase (CYANST), EC 2.8.1.1
   Hydrogen cyanide + Thiosulfate → H+ + Sulfite + Thiocyanate  (cytosol)
   Genes: OCCDPDAO_00303 or OCCDPDAO_00980
2. 3-Mercaptopyruvate:Cyanide Sulfurtransferase (HMR_6515)
   Mercaptopyruvate + Sulfite → Pyruvate + Thiosulfate  (cytosol)
   Genes: OCCDPDAO_00303

Alternate Carbon and Nitrogen source, Ectoine Metabolism
1. DABA aminotransferase (DABAAT2)
   L-2,4-Diaminobutanoate + 2-Oxoglutarate + H+ ⇌ L-Aspartate 4-semialdehyde + L-Glutamate  (cytosol)
   Genes: OCCDPDAO_02283

Cell Wall/Membrane/Envelope Metabolism
1. Diacylglycerol kinase (DAGK)
   ATP + 1,2-diacyl-sn-glycerol 3-phosphate (MRSA) → ADP + H+ + Phosphatidic acid  (cytosol)
   Genes: OCCDPDAO_04395
2. Phosphatidate phosphatase (PAP)
   H2O + Phosphatidic acid → 1,2-diacyl-sn-glycerol 3-phosphate (MRSA) + Phosphate  (cytosol)

One carbon pool by folate
1. Dihydrofolate reductase (NAD+) (DHFR2i), EC 1.5.1.3
   7,8-Dihydrofolate + H+ + NADH → NAD+ + 5,6,7,8-Tetrahydrofolate  (cytosol)
2. Glycine cleavage complex (GCCb), EC 2.1.2.10
   S Aminomethyldihydrolipoylprotein CH6NS2X + 5,6,7,8-Tetrahydrofolate → Dihydrolipolprotein H2S2X + 5,10-Methylenetetrahydrofolate + Ammonium  (cytosol)
   Genes: OCCDPDAO_00998

Alternate Carbon and Nitrogen source, D Amino acids Metabolism
1. Cysteine racemase (DLCYSR)
   L-Cysteine ⇌ D-Cysteine  (cytosol)

Energy Metabolism
1. Menaquinone:FAD oxidoreductase (FADMQOR)
   FADH2 + Menaquinone 8 → FAD + Menaquinol 8  (cytosol)
   Genes: OCCDPDAO_04867 or (OCCDPDAO_04866 and OCCDPDAO_05675)

Methane metabolism
1. Formate dehydrogenase (FDH), EC 1.2.1.2
   Formate + NAD+ → CO2 + NADH  (cytosol)
   Genes: OCCDPDAO_01366 or (OCCDPDAO_01366 and OCCDPDAO_01369)

Photosynthesis
1. Ferredoxin---NADP+ reductase (FNOR), EC 1.18.1.2
   2 Reduced ferredoxin + H+ + NADP+ ⇌ 2 Oxidized ferredoxin + NADPH  (cytosol)
   Genes: OCCDPDAO_01319

TCA cycle
1. FRD5, EC 1.3.99.1
   Fumarate + Menaquinol 6 → Menaquinone 6 + Succinate  (cytosol)
2. Pyruvate carboxylase (PC), EC 6.4.1.1
   ATP + Bicarbonate + Pyruvate → ADP + H+ + Oxaloacetate + Phosphate  (cytosol)
   Genes: OCCDPDAO_00708 or OCCDPDAO_01722

Putative Transporters
1. D-glucarate transport via proton symport, reversible (GLCRt2r)
   D-Glucarate [extracellular space] + H+ [extracellular space] → D-Glucarate [cytosol] + H+ [cytosol]
   Genes: OCCDPDAO_01273

Amino acid metabolism: Alanine, Aspartate and Glutamate metabolism
1. Glutamate synthase (ferredoxin) (GLUSfx)
   2-Oxoglutarate + 2 Reduced ferredoxin + L-Glutamine + 2 H+ → 2 Oxidized ferredoxin + 2 L-Glutamate  (cytosol)
   Genes: OCCDPDAO_01445

Glutathione metabolism
1. Glutathione peroxidase (GTHPe), EC 1.11.1.9
   2 Reduced glutathione + Hydrogen peroxide → Oxidized glutathione + 2 H2O  (extracellular space)
   Genes: OCCDPDAO_04992
2. Glutathione peridoxase (GTHPi), EC 1.11.1.9
   2 Reduced glutathione + Hydrogen peroxide → Oxidized glutathione + 2 H2O  (cytosol)
   Genes: OCCDPDAO_01412 or OCCDPDAO_04992

Nitrite metabolism
1. Hydroxylamine reductase (HAMR), EC 1.7.1.10, 1.7.99.1
   2 H+ + Hydroxylamine + NADH ⇌ H2O + NAD+ + Ammonium  (cytosol)
   Genes: OCCDPDAO_01218

Cholesterol metabolism
1. Hydroxymethylglutaryl CoA synthase (HMGCOAS), EC 2.3.3.10
   Acetoacetyl-CoA + Acetyl-CoA + H2O → CoA + H+ + Hydroxymethylglutaryl CoA  (cytosol)

Terpenoid backbone biosynthesis
1. Hydroxymethylglutaryl-CoA lyase (HMGL), EC 4.1.3.4
   Hydroxymethylglutaryl CoA → Acetoacetate + Acetyl-CoA  (cytosol)
   Genes: OCCDPDAO_01720

Aromatic Compounds Degradation, Toluene Pathway
1. 2 hydroxymuconic semi aldehyde (HMSH), EC 3.7.1.9
   2-Hydroxymuconate semialdehyde + H2O → Formate + 2 H+ + 2-Oxopent-4-enoate  (cytosol)

Fatty acid elongation
1. B-ketoacyl synthetase (palmitate, n-C16:0) (KAS8), EC 2.3.1.41, 2.3.1.85
   Acetyl-CoA + 20 H+ + 7 Malonyl CoA + 14 NADPH → 7 CO2 + 8 CoA + 6 H2O + Hexadecanoate (n-C16:0) + 14 NADP+  (cytosol)
   Genes: (OCCDPDAO_00097 and OCCDPDAO_01890 and OCCDPDAO_03576 and OCCDPDAO_03794 and OCCDPDAO_03795) or (OCCDPDAO_03532 and OCCDPDAO_03576 and OCCDPDAO_03794 and OCCDPDAO_03795 and OCCDPDAO_05099)

Cysteine and methionine metabolism
1. METRR
   L-Methionine ⇌ D-Methionine  (cytosol)
   Genes: OCCDPDAO_05614

1 2 Propanediol Catabolism
1. Methylmalonate-semialdehyde dehydrogenase (propanol) (MMSAD2), EC 1.2.1.87
   CoA + NAD+ + Propanal → H+ + NADH + Propanoyl-CoA  (cytosol)
   Genes: OCCDPDAO_02232

Inositol Metabolism
1. Methylmalonate-semialdehyde dehydrogenase (malonic semialdehyde) (MMSAD3), EC 1.2.1.18, 1.2.1.27
   CoA + Malonate semialdehyde + NAD+ → Acetyl-CoA + CO2 + NADH  (cytosol)
   Genes: OCCDPDAO_02232

Respiratory chain
1. NADPHQR
   H+ + Menaquinone 6 + NADPH → Menaquinol 6 + NADP+  (cytosol)
   Genes: OCCDPDAO_04197
2. NDH 1 (NDH_1)
   3 H+ [cytosol] + Menaquinone 6 [cytosol] + NADPH [cytosol] → 2 H+ [extracellular space] + Menaquinol 6 [cytosol] + NADP+ [cytosol]
   Genes: OCCDPDAO_01870 and OCCDPDAO_01872 and OCCDPDAO_01874

Nicotinate and nicotinamide metabolism
1. NAPRTase (rev) (NAPRT), EC 2.4.2.11
   H+ + Nicotinate + 5-Phospho-alpha-D-ribose 1-diphosphate ⇌ Nicotinate D-ribonucleotide + Diphosphate  (cytosol)
   Genes: OCCDPDAO_03011

beta-Alanine metabolism
1. Nalpha-(beta-alanyl)-L-histidine hydrolase IR (NBAHH_ir)
   L-Carnosine + H2O → Beta-Alanine + L-Histidine  (cytosol)
   Genes: OCCDPDAO_00915

Other
1. Ammomnium proton dissociation (NH3c)
   H+ + Ammonia ⇌ Ammonium  (cytosol)
   Genes: none (spontaneous)

Biomass and maintenance functions
1. Nucleoside-triphosphatase (ATP) (NTP1), EC 3.6.1.15, 3.6.1.3, 3.6.1.5, 3.6.1.8, 3.6.3.1, 3.6.3.10, 3.6.3.11, 3.6.3.12, 3.6.3.14, 3.6.3.15, 3.6.3.16, 3.6.3.17, 3.6.3.18, 3.6.3.19, 3.6.3.2, 3.6.3.20, 3.6.3.21, 3.6.3.22, 3.6.3.23, 3.6.3.24, 3.6.3.25, 3.6.3.26, 3.6.3.27, 3.6.3.28, 3.6.3.29, 3.6.3.3, 3.6.3.30, 3.6.3.31, 3.6.3.32, 3.6.3.33, 3.6.3.34, 3.6.3.35, 3.6.3.36, 3.6.3.37, 3.6.3.38, 3.6.3.39, 3.6.3.4, 3.6.3.40, 3.6.3.41, 3.6.3.42, 3.6.3.43, 3.6.3.44, 3.6.3.46, 3.6.3.47, 3.6.3.48, 3.6.3.49, 3.6.3.5, 3.6.3.50, 3.6.3.51, 3.6.3.52, 3.6.3.53, 3.6.3.54, 3.6.3.6, 3.6.3.7, 3.6.3.8, 3.6.3.9, 3.6.4.1, 3.6.4.10, 3.6.4.11, 3.6.4.12, 3.6.4.13, 3.6.4.2, 3.6.4.3, 3.6.4.4, 3.6.4.5, 3.6.4.6, 3.6.4.7, 3.6.4.8, 3.6.4.9
   ATP + H2O → ADP + H+ + Phosphate  (cytosol)
   Genes: OCCDPDAO_01086 or OCCDPDAO_03146
2. ATP maintenance requirement (ATPM), EC 3.6.1.15, 3.6.1.3, 3.6.1.5
   ATP + H2O → ADP + H+ + Phosphate  (cytosol)

Photorespiration/Glyoxylate Degredation
1. Oxalate decarboxylase (OXADC), EC 4.1.1.2
   H+ + Oxalate → CO2 + Formate  (cytosol)
   Genes: OCCDPDAO_00184 or OCCDPDAO_02869

Porphyrin and chlorophyll metabolism
1. PC2DHG
   Dihydrosirohydrochlorin + NADP+ → H+ + NADPH + Sirohydrochlorin  (cytosol)

Gluconeogenesis
1. Pyruvate dehydrogenase (dihydrolipoamide) reversible (PDHbr), EC 2.3.1.12, 2.3.1.168
   S-Acetyldihydrolipoamide + CoA ⇌ Acetyl-CoA + Dihydrolipoamide  (cytosol)
   Genes: OCCDPDAO_00735

Aromatic Compounds Degradation, Homogentisate pathway
1. L Phenylalanine tetrahydrobiopterinoxygen oxidoreductase  Tetrahydromonapterin (PHETHPTOX3)
   O2 + L-Phenylalanine + Tetrahydromonapterin → Dihydromonapterin + H2O + L-Tyrosine  (cytosol)
   Genes: OCCDPDAO_01130 and OCCDPDAO_01131

Phosphonate and phosphate metabolism
1. PHHL2
   Phosphonoacetaldehyde + H2O + H+ + NAD+ → NADH + Phosphonoacetate  (cytosol)
   Genes: OCCDPDAO_00606
2. PHHL
   H2O + Phosphonoacetate ⇌ Acetate + 3 H+ + Phosphate  (cytosol)
   Genes: OCCDPDAO_04300

Vitamins and Cofactor Biosynthesis
1. Phosphopantothenate-cysteine ligase (PPNCL), EC 6.3.2.5
   D-4'-Phosphopantothenate + CTP + L-Cysteine → N-((R)-4-Phosphopantothenoyl)-L-cysteine + CDP + H+ + Phosphate  (cytosol)
   Genes: OCCDPDAO_00624

Amino acid metabolism: Proline and Arginine metabolism
1. Prolyl 4-hydroxylase (PROAKGOX1), EC 1.14.11.2
   2-Oxoglutarate + O2 + L-Proline → Trans 4 Hydroxy L proline + CO2 + Succinate  (cytosol)
   Genes: OCCDPDAO_01006

Translation
1. Pseudouridylate synthase (PSUDS)
   Alpha-D-Ribose 5-phosphate + Uracil → H2O + Pseudouridine 5 phosphate  (cytosol)

Glycogen and sucrose metabolism
1. Sucrose-phosphate phosphatase (SPP), EC 3.1.3.24
   H2O + Sucrose 6-phosphate → Phosphate + Sucrose  (cytosol)
   Genes: OCCDPDAO_01740

Thiamine metabolism
1. Thiaminase (TMN), EC 3.5.99.2
   H2O + Thiamin → 4-Amino-5-hydroxymethyl-2-methylpyrimidine + 4-Methyl-5-(2-hydroxyethyl)-thiazole + H+  (cytosol)
   Genes: OCCDPDAO_01630 or OCCDPDAO_04088

Aminosugar metabolism
1. UDP-N-acetyl-D-glucosamine 2-epimerase (Hydrolysis) (UAG2EMA), EC 3.2.1.183, 5.1.3.14, 5.1.3.7
   H2O + UDP-N-acetyl-D-glucosamine ⇌ N-Acetyl-D-mannosamine + H+ + UDP  (cytosol)
   Genes: OCCDPDAO_01978

Channel-type facilitator
1. Cation Diffusion Facilitator (Cdf) Tcdb:2.A.4.2.3 (r2465_1)
   Zinc [extracellular space] → Zinc [cytosol]
   Genes: OCCDPDAO_01184 or OCCDPDAO_03116 or OCCDPDAO_04360